One subsystem of Lactobacillus crispatus strain VMC3 (Tjmoutinho/Lactobacillus), a genome-scale metabolic model of Lactobacillus crispatus: 5 reactions and 6 genes.
The model file names no subsystems; reactions are grouped by the subsystem or pathway that their identifiers have in BiGG, VMH, KEGG or MetaCyc, so a group may be only a fragment of its pathway.

1. beta-Alanyl-N(pai)-methyl-L-histidine hydrolase, EC 3.4.13.20, 3.4.13.5
   H2O + Anserine ⇌ beta-Alanine + 1-Methylhistidine  (cytosol)
   Genes: 47770_._28_._peg_._513

2. N-Formyl-L-aspartate amidohydrolase, EC 3.5.1.15, 3.5.1.8
   H2O + N-Formyl-L-aspartate ⇌ L-Aspartate + Formate  (cytosol)
   Genes: 47770_._28_._peg_._1117 or 47770_._28_._peg_._1638

3. N-Formimino-L-glutamate formiminohydrolase, EC 3.5.3.8
   L-Glutamate + Formamide → H2O + N-Formimino-L-glutamate  (cytosol)
   Genes: 47770_._28_._peg_._1647

4. 5-Formiminotetrahydrofolate:L-glutamate N-formiminotransferase, EC 2.1.2.5
   L-Glutamate + 5-Formiminotetrahydrofolate ⇌ Tetrahydrofolate + N-Formimino-L-glutamate  (cytosol)
   Genes: 47770_._28_._peg_._292

5. L-histidine carboxy-lyase (histamine-forming), EC 4.1.1.22, 4.1.1.28
   H+ + L-Histidine ⇌ CO2 + Histamine  (cytosol)
   Genes: 47770_._28_._peg_._2141

Genes: 47770_._28_._peg_._513, 47770_._28_._peg_._1117, 47770_._28_._peg_._1638, 47770_._28_._peg_._1647, 47770_._28_._peg_._2141, 47770_._28_._peg_._292

Subsystem: Histidine metabolism